Glycerophospholipid metabolism in Lactobacillus crispatus 125-2-CHN
Subsystem of AGORA 1.03 Lactobacillus crispatus 125-2-CHN, a genome-scale metabolic model of Lactobacillus crispatus 125-2-CHN. It holds 72 reactions and 14 genes.

- Acetyl-CoA + H2O + 2,3,4,5-Tetrahydrodipicolinate <-> N Acetyl L 2 amino 6 oxopimelate + CoA in the cytosol. apolipoprotein N acyl transferase, encoded by 575595.3.peg.1044.
- 2 Phosphatidylglycerol (ditetradecanoyl, n-C14:0) <-> cardiolipin (tetratetradecanoyl, n-C14:0) + Glycerol in the cytosol. myristoyl-cardiolipin synthase, encoded by 575595.3.peg.1841 or 575595.3.peg.203.
- 2 Phosphatidylglycerol (dihexadecanoyl, n-C16:0) <-> cardiolipin (tetrahexadecanoyl, n-C16:0) + Glycerol in the cytosol. palmitoyl-cardiolipin synthase, encoded by 575595.3.peg.1841 or 575595.3.peg.203.
- 2 Phosphatidylglycerol (dioctadecanoyl, n-C18:0) <-> cardiolipin (tetraoctadecanoyl, n-C18:0) + Glycerol in the cytosol. stearoyl-cardiolipin synthase, encoded by 575595.3.peg.1841 or 575595.3.peg.203.
- 2 Phosphatidylglycerol (12-methyl-tetradecanoyl, anteiso-C15) <-> cardiolipin (12-methyl-tetradecanoyl, anteiso-C15) + Glycerol in the cytosol. anteisopentadecanoyl-cardiolipin synthase, encoded by 575595.3.peg.1841 or 575595.3.peg.203.
- 2 Phosphatidylglycerol (14-methyl-hexadecanoyl, anteiso-C17) <-> cardiolipin (14-methyl-hexadecanoyl, anteiso-C17) + Glycerol in the cytosol. anteisoheptadecanoyl-cardiolipin synthase, encoded by 575595.3.peg.1841 or 575595.3.peg.203.
- 2 Phosphatidylglycerol (12-methyltridecanoyl, iso-C14) <-> cardiolipin (12-methyl-tridecanoyl, iso-C14) + Glycerol in the cytosol. isotetradecanoyl-cardiolipin synthase, encoded by 575595.3.peg.1841 or 575595.3.peg.203.
- 2 Phosphatidylglycerol (13-methyltetradecanoyl, iso-C15) <-> cardiolipin (13-methyl-tetradecanoyl, iso-C15) + Glycerol in the cytosol. isopentadecanoyl-cardiolipin synthase, encoded by 575595.3.peg.1841 or 575595.3.peg.203.
- 2 Phosphatidylglycerol (14-methylpentadecanoyl, iso-C16) <-> cardiolipin (14-methyl-pentadecanoyl, iso-C16) + Glycerol in the cytosol. isohexadecanoyl-cardiolipin synthase, encoded by 575595.3.peg.1841 or 575595.3.peg.203.
- 2 Phosphatidylglycerol (15-methyl-hexadecanoyl, iso-C17) <-> cardiolipin (15-methyl-hexadecanoyl, iso-C17) + Glycerol in the cytosol. isoheptadecanoyl-cardiolipin synthase, encoded by 575595.3.peg.1841 or 575595.3.peg.203.
- ATP + Glycerol -> ADP + Glycerol 3-phosphate + H+ in the cytosol. Glycerol Kinase (EC 2.7.1.30), encoded by 575595.3.peg.1152.
- Dodecanoyl-ACP (n-C12:0ACP) + Glycerol 3-phosphate -> 1-acyl-sn-glycerol 3-phosphate(2-) + acyl carrier protein in the cytosol. glycerol-3-phosphate acyltransferase (C12:0) (EC 2.3.1.15), encoded by 575595.3.peg.368 and 575595.3.peg.538.
- 1-acyl-sn-glycerol 3-phosphate(2-) + Dodecanoyl-ACP (n-C12:0ACP) -> acyl carrier protein + 1,2-didodecanoyl-sn-glycerol 3-phosphate in the cytosol. 1-tetradecanoyl-sn-glycerol 3-phosphate O-acyltransferase (n-C12:0) (EC 2.3.1.51), encoded by 575595.3.peg.505.
- CTP + H+ + 1,2-didodecanoyl-sn-glycerol 3-phosphate -> CDP-1,2-didodecanoylglycerol + Diphosphate in the cytosol. CDP-diacylglycerol synthetase (n-C12:0) (EC 2.7.7.41), encoded by 575595.3.peg.498.
- CDP-1,2-didodecanoylglycerol + Glycerol 3-phosphate -> CMP + H+ + Phosphatidylglycerophosphate (didodecanoyl, n-C12:0) in the cytosol. Phosphatidylglycerol synthase (n-C12:0) (EC 2.7.8.5), encoded by 575595.3.peg.98.
- Glycerol 3-phosphate + Myristoyl-ACP (n-C14:0ACP) -> 1-tetradecanoyl-sn-glycerol 3-phosphate + acyl carrier protein in the cytosol. glycerol-3-phosphate acyltransferase (C14:0) (EC 2.3.1.15), encoded by 575595.3.peg.368 and 575595.3.peg.538.
- 1-tetradecanoyl-sn-glycerol 3-phosphate + Tetradecanoyl-CoA (n-C14:0CoA) -> CoA + 1,2-ditetradecanoyl-sn-glycerol 3-phosphate in the cytosol. myristoyl-1-acylglycerol-3-phosphate O-acyltransferase, encoded by 575595.3.peg.505.
- CTP + H+ + 1,2-ditetradecanoyl-sn-glycerol 3-phosphate -> CDP-1,2-ditetradecanoylglycerol + Diphosphate in the cytosol. CDP-diacylglycerol synthetase (n-C14:0) (EC 2.7.7.41), encoded by 575595.3.peg.498.
- CDP-1,2-ditetradecanoylglycerol + Glycerol 3-phosphate -> CMP + H+ + Phosphatidylglycerophosphate (ditetradecanoyl, n-C14:0) in the cytosol. Phosphatidylglycerol synthase (n-C14:0), encoded by 575595.3.peg.98.
- 1-tetradecanoyl-sn-glycerol 3-phosphate + Myristoyl-ACP (n-C14:0ACP) -> acyl carrier protein + 1,2-ditetradecanoyl-sn-glycerol 3-phosphate in the cytosol. 1-tetradecanoyl-sn-glycerol 3-phosphate O-acyltransferase (n-C14:0) (EC 2.3.1.51), encoded by 575595.3.peg.505.
- Glycerol 3-phosphate + cis-tetradec-7-enoyl-[acyl-carrier protein] (n-C14:1) -> 1-tetradec-7-enoyl-sn-glycerol 3-phosphate + acyl carrier protein in the cytosol. glycerol-3-phosphate acyltransferase (C14:1) (EC 2.3.1.15), encoded by 575595.3.peg.368 and 575595.3.peg.538.
- 1-tetradec-7-enoyl-sn-glycerol 3-phosphate + cis-tetradec-7-enoyl-[acyl-carrier protein] (n-C14:1) -> acyl carrier protein + 1,2-ditetradec-7-enoyl-sn-glycerol 3-phosphate in the cytosol. 1-tetradec-7-enoyl-sn-glycerol 3-phosphate O-acyltransferase (n-C14:1) (EC 2.3.1.51), encoded by 575595.3.peg.505.
- CTP + H+ + 1,2-ditetradec-7-enoyl-sn-glycerol 3-phosphate -> CDP-1,2-ditetradec-7-enoylglycerol + Diphosphate in the cytosol. CDP-diacylglycerol synthetase (n-C14:1) (EC 2.7.7.41), encoded by 575595.3.peg.498.
- CDP-1,2-ditetradec-7-enoylglycerol + Glycerol 3-phosphate -> CMP + H+ + Phosphatidylglycerophosphate (ditetradec-7-enoyl, n-C14:1) in the cytosol. Phosphatidylglycerol synthase (n-C14:1), encoded by 575595.3.peg.98.
- Glycerol 3-phosphate + Palmitoyl-ACP (n-C16:0ACP) -> 1-hexadecanoyl-sn-glycerol 3-phosphate + acyl carrier protein in the cytosol. glycerol-3-phosphate acyltransferase (C16:0) (EC 2.3.1.15), encoded by 575595.3.peg.368 and 575595.3.peg.538.
- 1-hexadecanoyl-sn-glycerol 3-phosphate + Palmitoyl-CoA (n-C16:0CoA) -> CoA + 1,2-dihexadecanoyl-sn-glycerol 3-phosphate in the cytosol. palmitoyl-1-acylglycerol-3-phosphate O-acyltransferase, encoded by 575595.3.peg.505.
- CTP + H+ + 1,2-dihexadecanoyl-sn-glycerol 3-phosphate -> CDP-1,2-dihexadecanoylglycerol + Diphosphate in the cytosol. CDP-diacylglycerol synthetase (n-C16:0) (EC 2.7.7.41), encoded by 575595.3.peg.498.
- CDP-1,2-dihexadecanoylglycerol + Glycerol 3-phosphate -> CMP + H+ + Phosphatidylglycerophosphate (dihexadecanoyl, n-C16:0) in the cytosol. Phosphatidylglycerol synthase (n-C16:0) (EC 2.7.8.5), encoded by 575595.3.peg.98.
- 1-hexadecanoyl-sn-glycerol 3-phosphate + Palmitoyl-ACP (n-C16:0ACP) -> acyl carrier protein + 1,2-dihexadecanoyl-sn-glycerol 3-phosphate in the cytosol. 1-hexadecanoyl-sn-glycerol 3-phosphate O-acyltransferase (n-C16:0) (EC 2.3.1.51), encoded by 575595.3.peg.505.
- Glycerol 3-phosphate + cis-hexadec-9-enoyl-[acyl-carrier protein] (n-C16:1) -> 1-hexadec-9-enoyl-sn-glycerol 3-phosphate + acyl carrier protein in the cytosol. glycerol-3-phosphate acyltransferase (C16:1) (EC 2.3.1.15), encoded by 575595.3.peg.368 and 575595.3.peg.538.
- 1-hexadec-9-enoyl-sn-glycerol 3-phosphate + cis-hexadec-9-enoyl-[acyl-carrier protein] (n-C16:1) -> acyl carrier protein + 1,2-dihexadec-9-enoyl-sn-glycerol 3-phosphate in the cytosol. 1-hexadec-7-enoyl-sn-glycerol 3-phosphate O-acyltransferase (n-C16:1) (EC 2.3.1.51), encoded by 575595.3.peg.505.
- CTP + H+ + 1,2-dihexadec-9-enoyl-sn-glycerol 3-phosphate -> CDP-1,2-dihexadec-9-enoylglycerol + Diphosphate in the cytosol. CDP-diacylglycerol synthetase (n-C16:1) (EC 2.7.7.41), encoded by 575595.3.peg.498.
- CDP-1,2-dihexadec-9-enoylglycerol + Glycerol 3-phosphate -> CMP + H+ + Phosphatidylglycerophosphate (dihexadec-9-enoyl, n-C16:1) in the cytosol. Phosphatidylglycerol synthase (n-C16:1) (EC 2.7.8.5), encoded by 575595.3.peg.98.
- Glycerol 3-phosphate + Octadecanoyl-ACP (n-C18:0ACP) -> 1-octadecanoyl-sn-glycerol 3-phosphate + acyl carrier protein in the cytosol. glycerol-3-phosphate acyltransferase (C18:0) (EC 2.3.1.15), encoded by 575595.3.peg.368 and 575595.3.peg.538.
- 1-octadecanoyl-sn-glycerol 3-phosphate + Stearoyl-CoA (n-C18:0CoA) -> CoA + 1,2-dioctadecanoyl-sn-glycerol 3-phosphate in the cytosol. stearoyl-1-acylglycerol-3-phosphate O-acyltransferase, encoded by 575595.3.peg.505.
- CTP + H+ + 1,2-dioctadecanoyl-sn-glycerol 3-phosphate -> CDP-1,2-dioctadecanoylglycerol + Diphosphate in the cytosol. CDP-diacylglycerol synthetase (n-C18:0) (EC 2.7.7.41), encoded by 575595.3.peg.498.
- CDP-1,2-dioctadecanoylglycerol + Glycerol 3-phosphate -> CMP + H+ + Phosphatidylglycerophosphate (dioctadecanoyl, n-C18:0) in the cytosol. Phosphatidylglycerol synthase (n-C18:0) (EC 2.7.8.5), encoded by 575595.3.peg.98.
- 1-octadecanoyl-sn-glycerol 3-phosphate + Octadecanoyl-ACP (n-C18:0ACP) -> acyl carrier protein + 1,2-dioctadecanoyl-sn-glycerol 3-phosphate in the cytosol. 1-octadecanoyl-sn-glycerol 3-phosphate O-acyltransferase (n-C18:0) (EC 2.3.1.51), encoded by 575595.3.peg.505.
- Glycerol 3-phosphate + cis-octadec-11-enoyl-[acyl-carrier protein] (n-C18:1) -> 1-octadec-11-enoyl-sn-glycerol 3-phosphate + acyl carrier protein in the cytosol. glycerol-3-phosphate acyltransferase (C18:1) (EC 2.3.1.15), encoded by 575595.3.peg.368 and 575595.3.peg.538.
- 1-octadec-11-enoyl-sn-glycerol 3-phosphate + cis-octadec-11-enoyl-[acyl-carrier protein] (n-C18:1) -> acyl carrier protein + 1,2-dioctadec-11-enoyl-sn-glycerol 3-phosphate in the cytosol. 1-octadec-7-enoyl-sn-glycerol 3-phosphate O-acyltransferase (n-C18:1) (EC 2.3.1.51), encoded by 575595.3.peg.505.
- CTP + H+ + 1,2-dioctadec-11-enoyl-sn-glycerol 3-phosphate -> CDP-1,2-dioctadec-11-enoylglycerol + Diphosphate in the cytosol. CDP-diacylglycerol synthetase (n-C18:1) (EC 2.7.7.41), encoded by 575595.3.peg.498.
- CDP-1,2-dioctadec-11-enoylglycerol + Glycerol 3-phosphate -> CMP + H+ + Phosphatidylglycerophosphate (dioctadec-11-enoyl, n-C18:1) in the cytosol. Phosphatidylglycerol synthase (n-C18:1) (EC 2.7.8.5), encoded by 575595.3.peg.98.
- fa4coa,Anteiso-C15:0 CoA Anteisopentadecanoyl-CoA + Glycerol 3-phosphate + H+ -> 1-anteisopentadecanoyl-sn-glycerol 3-phosphate (12-methyl-tetradecanoyl, anteiso-C15) + CoA in the cytosol. anteisopentadecanoyl-glycerol-3-phosphate O-acyltransferase, encoded by 575595.3.peg.368 and 575595.3.peg.538.
- 1-anteisopentadecanoyl-sn-glycerol 3-phosphate (12-methyl-tetradecanoyl, anteiso-C15) + fa4coa,Anteiso-C15:0 CoA Anteisopentadecanoyl-CoA -> CoA + H+ + 1,2-dianteisopentadecanoyl-sn-glycerol 3-phosphate (12-methyl-tetradecanoyl, anteiso-C15) in the cytosol. anteisopentadecanoyl-1-acylglycerol-3-phosphate O-acyltransferase, encoded by 575595.3.peg.505.
- CTP + H+ + 1,2-dianteisopentadecanoyl-sn-glycerol 3-phosphate (12-methyl-tetradecanoyl, anteiso-C15) -> CDP-1,2-dianteisopentadecanoylglycerol (12-methyl-tetradecanoyl, anteiso-C15) + Diphosphate in the cytosol. anteisopentadecanoyl-phosphatidate cytidylyltransferase, encoded by 575595.3.peg.498.
- CDP-1,2-dianteisopentadecanoylglycerol (12-methyl-tetradecanoyl, anteiso-C15) + Glycerol 3-phosphate -> CMP + H+ + Phosphatidylglycerophosphate (12-methyl-tetradecanoyl, anteiso-C15) in the cytosol. anteisopentadecanoyl-CDPdiacylglycerolsn-glycerol-3-phosphate 3-phosphatidyltransferase, encoded by 575595.3.peg.98.
- fa12coa,Anteiso-C17:0 CoA Anteisoheptadecanoyl-CoA + Glycerol 3-phosphate -> 1-anteisoheptadecanoyl-sn-glycerol 3-phosphate (14-methyl-hexadecanoyl, anteiso-C17) + CoA in the cytosol. anteisoheptadecanoyl-glycerol-3-phosphate O-acyltransferase, encoded by 575595.3.peg.368 and 575595.3.peg.538.
- 1-anteisoheptadecanoyl-sn-glycerol 3-phosphate (14-methyl-hexadecanoyl, anteiso-C17) + fa12coa,Anteiso-C17:0 CoA Anteisoheptadecanoyl-CoA -> CoA + 1,2-dianteisoheptadecanoyl-sn-glycerol 3-phosphate (14-methyl-hexadecanoyl, anteiso-C17) in the cytosol. anteisoheptadecanoyl-1-acylglycerol-3-phosphate O-acyltransferase, encoded by 575595.3.peg.505.
- CTP + H+ + 1,2-dianteisoheptadecanoyl-sn-glycerol 3-phosphate (14-methyl-hexadecanoyl, anteiso-C17) -> CDP-1,2-dianteisoheptadecanoylglycerol (14-methyl-hexadecanoyl, anteiso-C17) + Diphosphate in the cytosol. anteisoheptadecanoyl-phosphatidate cytidylyltransferase, encoded by 575595.3.peg.498.
- CDP-1,2-dianteisoheptadecanoylglycerol (14-methyl-hexadecanoyl, anteiso-C17) + Glycerol 3-phosphate -> CMP + H+ + Phosphatidylglycerophosphate (14-methyl-hexadecanoyl, anteiso-C17) in the cytosol. anteisoheptadecanoyl-CDPdiacylglycerolsn-glycerol-3-phosphate 3-phosphatidyltransferase, encoded by 575595.3.peg.98.
- Glycerol 3-phosphate + H+ + fa1coa,Iso-C14:0 CoA Isotetradecanoyl-CoA -> 1-isotetradecanoyl-sn-glycerol 3-phosphate (12-methyl-tridecanoyl, iso-C14) + CoA in the cytosol. isotetradecanoyl-glycerol-3-phosphate O-acyltransferase, encoded by 575595.3.peg.368 and 575595.3.peg.538.
- 1-isotetradecanoyl-sn-glycerol 3-phosphate (12-methyl-tridecanoyl, iso-C14) + fa1coa,Iso-C14:0 CoA Isotetradecanoyl-CoA -> CoA + H+ + 1,2-diisotetradecanoyl-sn-glycerol 3-phosphate (12-methyl-tridecanoyl, iso-C14) in the cytosol. isotetradecanoyl-1-acylglycerol-3-phosphate O-acyltransferase, encoded by 575595.3.peg.505.
- CTP + H+ + 1,2-diisotetradecanoyl-sn-glycerol 3-phosphate (12-methyl-tridecanoyl, iso-C14) -> CDP-1,2-diisotetradecanoylglycerol (12-methyl-tridecanoyl, iso-C14) + Diphosphate in the cytosol. isotetradecanoyl-phosphatidate cytidylyltransferase, encoded by 575595.3.peg.498.
- CDP-1,2-diisotetradecanoylglycerol (12-methyl-tridecanoyl, iso-C14) + Glycerol 3-phosphate -> CMP + H+ + Phosphatidylglycerophosphate (12-methyltridecanoyl, iso-C14) in the cytosol. isotetradecanoyl-CDPdiacylglycerolsn-glycerol-3-phosphate 3-phosphatidyltransferase, encoded by 575595.3.peg.98.
- Glycerol 3-phosphate + H+ + fa3coa,Iso-C15:0 CoA Isopentadecanoyl-CoA -> 1-isopentadecanoyl-sn-glycerol 3-phosphate (13-methyl-tetradecanoyl, iso-C15) + CoA in the cytosol. isopentadecanoyl-glycerol-3-phosphate O-acyltransferase, encoded by 575595.3.peg.368 and 575595.3.peg.538.
- 1-isopentadecanoyl-sn-glycerol 3-phosphate (13-methyl-tetradecanoyl, iso-C15) + fa3coa,Iso-C15:0 CoA Isopentadecanoyl-CoA -> CoA + H+ + 1,2-diisopentadecanoyl-sn-glycerol 3-phosphate (13-methyl-tetradecanoyl, iso-C15) in the cytosol. isopentadecanoyl-1-acylglycerol-3-phosphate O-acyltransferase, encoded by 575595.3.peg.505.
- CTP + H+ + 1,2-diisopentadecanoyl-sn-glycerol 3-phosphate (13-methyl-tetradecanoyl, iso-C15) -> CDP-1,2-diisopentadecanoylglycerol (13-methyl-tetradecanoyl, iso-C15) + Diphosphate in the cytosol. isopentadecanoyl-phosphatidate cytidylyltransferase, encoded by 575595.3.peg.498.
- CDP-1,2-diisopentadecanoylglycerol (13-methyl-tetradecanoyl, iso-C15) + Glycerol 3-phosphate -> CMP + H+ + Phosphatidylglycerophosphate (13-methyltetradecanoyl, iso-C15) in the cytosol. isopentadecanoyl-CDPdiacylglycerolsn-glycerol-3-phosphate 3-phosphatidyltransferase, encoded by 575595.3.peg.98.
- Glycerol 3-phosphate + H+ + fa6coa,Iso-C16:0 CoA Isohexadecanoyl-CoA -> 1-isohexadecanoyl-sn-glycerol 3-phosphate (14-methyl-pentadecanoyl, iso-C16) + CoA in the cytosol. isohexadecanoyl-glycerol-3-phosphate O-acyltransferase, encoded by 575595.3.peg.368 and 575595.3.peg.538.
- 1-isohexadecanoyl-sn-glycerol 3-phosphate (14-methyl-pentadecanoyl, iso-C16) + fa6coa,Iso-C16:0 CoA Isohexadecanoyl-CoA -> CoA + H+ + 1,2-diisohexadecanoyl-sn-glycerol 3-phosphate (14-methyl-pentadecanoyl, iso-C16) in the cytosol. isohexadecanoyl-1-acylglycerol-3-phosphate O-acyltransferase, encoded by 575595.3.peg.505.
- CTP + H+ + 1,2-diisohexadecanoyl-sn-glycerol 3-phosphate (14-methyl-pentadecanoyl, iso-C16) -> CDP-1,2-diisohexadecanoylglycerol (14-methyl-pentadecanoyl, iso-C16) + Diphosphate in the cytosol. isohexadecanoyl-phosphatidate cytidylyltransferase, encoded by 575595.3.peg.498.
- CDP-1,2-diisohexadecanoylglycerol (14-methyl-pentadecanoyl, iso-C16) + Glycerol 3-phosphate -> CMP + H+ + Phosphatidylglycerophosphate (14-methylpentadecanoyl, iso-C16) in the cytosol. isohexadecanoyl-CDPdiacylglycerolsn-glycerol-3-phosphate 3-phosphatidyltransferase, encoded by 575595.3.peg.98.
- Glycerol 3-phosphate + fa11coa, Iso-C17:0 CoA Isoheptadecanoyl-CoA -> 1-isoheptadecanoyl-sn-glycerol 3-phosphate (15-methyl-hexadecanoyl, iso-C17) + CoA in the cytosol. isoheptadecanoyl-glycerol-3-phosphate O-acyltransferase, encoded by 575595.3.peg.368 and 575595.3.peg.538.
- 1-isoheptadecanoyl-sn-glycerol 3-phosphate (15-methyl-hexadecanoyl, iso-C17) + fa11coa, Iso-C17:0 CoA Isoheptadecanoyl-CoA -> CoA + 1,2-diisoheptadecanoyl-sn-glycerol 3-phosphate (15-methyl-hexadecanoyl, iso-C17) in the cytosol. isoheptadecanoyl-1-acylglycerol-3-phosphate O-acyltransferase, encoded by 575595.3.peg.505.
- CTP + H+ + 1,2-diisoheptadecanoyl-sn-glycerol 3-phosphate (15-methyl-hexadecanoyl, iso-C17) -> CDP-1,2-diisoheptadecanoylglycerol (15-methyl-hexadecanoyl, iso-C17) + Diphosphate in the cytosol. isoheptadecanoyl-phosphatidate cytidylyltransferase, encoded by 575595.3.peg.498.
- CDP-1,2-diisoheptadecanoylglycerol (15-methyl-hexadecanoyl, iso-C17) + Glycerol 3-phosphate -> CMP + H+ + Phosphatidylglycerophosphate (15-methyl-hexadecanoyl, iso-C17) in the cytosol. isoheptadecanoyl-CDPdiacylglycerolsn-glycerol-3-phosphate 3-phosphatidyltransferase, encoded by 575595.3.peg.98.
- CTP + Glycerol 3-phosphate + H+ -> CDPglycerol + Diphosphate in the cytosol. glycerol-3-phosphate cytidylyltransferase (EC 2.7.7.39), encoded by 575595.3.peg.2038.
- Glycerol 3-phosphate + NAD+ <-> Dihydroxyacetone phosphate + H+ + NADH in the cytosol. Glycerol-3-Phosphate Dehydrogenase (NAD) (EC 1.1.1.8, 1.1.1.94), encoded by 575595.3.peg.111.
- Glycerol 3-phosphate + NADP+ <-> Dihydroxyacetone phosphate + H+ + NADPH in the cytosol. glycerol-3-phosphate dehydrogenase (NADP) (EC 1.1.1.94), encoded by 575595.3.peg.111.
- sn-Glycero-3-phosphocholine + H2O -> Choline + Glycerol 3-phosphate + H+ in the cytosol. Glycerophosphodiester Phosphodiesterase (Glycerophosphocholine) (EC 3.1.4.2, 3.1.4.46), encoded by 575595.3.peg.1812 or 575595.3.peg.1825 or 575595.3.peg.2052.
- sn-Glycero-3-phosphoethanolamine + H2O -> Ethanolamine + Glycerol 3-phosphate + H+ in the cytosol. Glycerophosphodiester phosphodiesterase (Glycerophosphoethanolamine) (EC 3.1.4.2, 3.1.4.46), encoded by 575595.3.peg.1812 or 575595.3.peg.1825 or 575595.3.peg.2052.
- Glycerophosphoglycerol + H2O -> Glycerol 3-phosphate + Glycerol + H+ in the cytosol. Glycerophosphodiester phosphodiesterase (Glycerophosphoglycerol) (EC 3.1.4.46), encoded by 575595.3.peg.1812 or 575595.3.peg.1825 or 575595.3.peg.2052.